Pathway: Biosynthesis of nucleotide sugars - Thiorhodovibrio frisius
KEGG pathway tfri01250
Organism: Thiorhodovibrio frisius (Prokaryotes > Bacteria > other Gammaproteobacteria > Thiorhodovibrio)
Genes are placed on KEGG's reference pathway by orthology. The organism may not use every step.
Only part of this genome's gene assignments is listed here.
Class: Pathway map

UDP-MurNAc biosynthesis, Fru-6P => UDP-MurNAc (module M00995, complete in this genome)
1. D-Fructose 6-phosphate => D-Glucosamine 6-phosphate. L-Glutamine + D-Fructose 6-phosphate <=> L-Glutamate + D-Glucosamine 6-phosphate (R00768, EC 2.6.1.16). Catalysed by glutamine---fructose-6-phosphate transaminase (isomerizing): glmS (Thiofri_01589).
2. D-Glucosamine 6-phosphate => alpha-D-Glucosamine 1-phosphate. alpha-D-Glucosamine 1-phosphate <=> D-Glucosamine 6-phosphate (R02060, EC 5.4.2.10). Catalysed by phosphoglucosamine mutase: glmM_1 (Thiofri_01512).
3. alpha-D-Glucosamine 1-phosphate => N-Acetyl-alpha-D-glucosamine 1-phosphate. Acetyl-CoA + alpha-D-Glucosamine 1-phosphate <=> CoA + N-Acetyl-alpha-D-glucosamine 1-phosphate (R05332, EC 2.3.1.157). Catalysed by bifunctional UDP-N-acetylglucosamine pyrophosphorylase / glucosamine-1-phosphate N-acetyltransferase: glmU (Thiofri_01590).
4. N-Acetyl-alpha-D-glucosamine 1-phosphate => UDP-N-acetyl-alpha-D-glucosamine. UTP + N-Acetyl-alpha-D-glucosamine 1-phosphate <=> Diphosphate + UDP-N-acetyl-alpha-D-glucosamine (R00416, EC 2.7.7.23). Catalysed by bifunctional UDP-N-acetylglucosamine pyrophosphorylase / glucosamine-1-phosphate N-acetyltransferase: glmU.
5. UDP-N-acetyl-alpha-D-glucosamine => UDP-N-acetyl-3-(1-carboxyvinyl)-D-glucosamine. Phosphoenolpyruvate + UDP-N-acetyl-alpha-D-glucosamine <=> UDP-N-acetyl-3-(1-carboxyvinyl)-D-glucosamine + Orthophosphate (R00660, EC 2.5.1.7). Catalysed by UDP-N-acetylglucosamine 1-carboxyvinyltransferase: murA (Thiofri_04738).
6. UDP-N-acetyl-3-(1-carboxyvinyl)-D-glucosamine => UDP-N-acetylmuramate. UDP-N-acetylmuramate + NAD+ <=> UDP-N-acetyl-3-(1-carboxyvinyl)-D-glucosamine + NADH + H+ (R03191, EC 1.3.1.98). Catalysed by UDP-N-acetylmuramate dehydrogenase: murB (Thiofri_04393). Alternatively: UDP-N-acetylmuramate + NADP+ <=> UDP-N-acetyl-3-(1-carboxyvinyl)-D-glucosamine + NADPH + H+ (R03192, EC 1.3.1.98). Catalysed by UDP-N-acetylmuramate dehydrogenase: murB.

CMP-KDO biosynthesis, ribulose-5P => CMP-KDO (module M00063, complete in this genome)
1. D-Ribulose 5-phosphate => D-Arabinose 5-phosphate. D-Arabinose 5-phosphate <=> D-Ribulose 5-phosphate (R01530, EC 5.3.1.13). Catalysed by arabinose-5-phosphate isomerase: kpsF_1 (Thiofri_00115), kpsF_2 (Thiofri_00143), kdsD (Thiofri_00569).
2. D-Arabinose 5-phosphate => 3-Deoxy-D-manno-octulosonate 8-phosphate. 3-Deoxy-D-manno-octulosonate 8-phosphate + Orthophosphate <=> Phosphoenolpyruvate + D-Arabinose 5-phosphate + H2O (R03254, EC 2.5.1.55). Catalysed by 2-dehydro-3-deoxyphosphooctonate aldolase (KDO 8-P synthase): kdsA_1 (Thiofri_00141), kdsA_2 (Thiofri_00186), kdsA_3 (Thiofri_01937).
3. 3-Deoxy-D-manno-octulosonate 8-phosphate => 3-Deoxy-D-manno-octulosonate. 3-Deoxy-D-manno-octulosonate 8-phosphate + H2O <=> 3-Deoxy-D-manno-octulosonate + Orthophosphate (R03350, EC 3.1.3.45). Catalysed by 3-deoxy-D-manno-octulosonate 8-phosphate phosphatase (KDO 8-P phosphatase): kpsU_3 (Thiofri_00142).
4. 3-Deoxy-D-manno-octulosonate => CMP-3-deoxy-D-manno-octulosonate. CTP + 3-Deoxy-D-manno-octulosonate <=> Diphosphate + CMP-3-deoxy-D-manno-octulosonate (R03351, EC 2.7.7.38). Catalysed by 3-deoxy-manno-octulosonate cytidylyltransferase (CMP-KDO synthetase): kdsB (Thiofri_01476), kpsU_5 (Thiofri_04841).

dTDP-L-Rha biosynthesis, Glc-1P => dTDP-L-Rha (module M00793, complete in this genome)
1. D-Glucose 1-phosphate => dTDP-glucose. dTTP + D-Glucose 1-phosphate <=> Diphosphate + dTDP-glucose (R02328, EC 2.7.7.24). Catalysed by glucose-1-phosphate thymidylyltransferase: rmlA2 (Thiofri_01260).
2. dTDP-glucose => dTDP-4-oxo-6-deoxy-D-glucose. dTDP-glucose <=> dTDP-4-oxo-6-deoxy-D-glucose + H2O (R06513, EC 4.2.1.46). Catalysed by dTDP-glucose 4,6-dehydratase: rffG_2 (Thiofri_01261).
3. dTDP-4-oxo-6-deoxy-D-glucose <=> dTDP-4-dehydro-beta-L-rhamnose (R06514, EC 5.1.3.13). Catalysed by dTDP-4-dehydrorhamnose 3,5-epimerase: rmlC (Thiofri_01259).
4. dTDP-4-dehydro-beta-L-rhamnose => dTDP-L-rhamnose. dTDP-L-rhamnose + NADP+ <=> dTDP-4-dehydro-beta-L-rhamnose + NADPH + H+ (R02777, EC 1.1.1.133). Catalysed by dTDP-4-dehydrorhamnose reductase: rfbD (Thiofri_02259).

UDP-Glc biosynthesis, Glc => UDP-Glc (module M00549, complete in this genome)
1. alpha-D-Glucose => alpha-D-Glucose 6-phosphate. ATP + alpha-D-Glucose <=> ADP + alpha-D-Glucose 6-phosphate (R01786, EC 2.7.1.2). Catalysed by glucokinase: glk (Thiofri_00839).
2. alpha-D-Glucose 6-phosphate => D-Glucose 1-phosphate. D-Glucose 1-phosphate <=> alpha-D-Glucose 6-phosphate (R00959, EC 5.4.2.2). Catalysed by phosphoglucomutase: pgm (Thiofri_04591); phosphomannomutase / phosphoglucomutase: algC (Thiofri_00721).
3. D-Glucose 1-phosphate => UDP-glucose. UTP + D-Glucose 1-phosphate <=> Diphosphate + UDP-glucose (R00289, EC 2.7.7.9). Catalysed by UTP--glucose-1-phosphate uridylyltransferase: gtaB (Thiofri_03771).

GDP-Man biosynthesis, Fru-6P => GDP-Man (module M01000, complete in this genome)
1. D-Fructose 6-phosphate <=> D-Mannose 6-phosphate. D-Mannose 6-phosphate <=> D-Fructose 6-phosphate (R00772, EC 5.3.1.8). Catalysed by mannose-1-phosphate guanylyltransferase / mannose-6-phosphate isomerase: algA (Thiofri_01988).
2. D-Mannose 6-phosphate <=> D-Mannose 1-phosphate (R01818, EC 5.4.2.8). Catalysed by phosphomannomutase: glmM_2 (Thiofri_02038); phosphomannomutase / phosphoglucomutase: algC.
3. D-Mannose 1-phosphate => GDP-mannose. GTP + D-Mannose 1-phosphate <=> Diphosphate + GDP-mannose (R00885, EC 2.7.7.13). Catalysed by mannose-1-phosphate guanylyltransferase / mannose-6-phosphate isomerase: algA.

GDP-L-Fuc biosynthesis, GDP-Man => GDP-L-Fuc (module M01016, complete in this genome)
1. GDP-mannose => GDP-4-dehydro-6-deoxy-D-mannose. GDP-mannose <=> GDP-4-dehydro-6-deoxy-D-mannose + H2O (R00888, EC 4.2.1.47). Catalysed by GDPmannose 4,6-dehydratase: gmd_1 (Thiofri_00051), gmd_2 (Thiofri_00052), gmd_3 (Thiofri_00224), gmd_4 (Thiofri_00370), gmd_5 (Thiofri_00531), gmd_6 (Thiofri_00532).
2. GDP-4-dehydro-6-deoxy-D-mannose => GDP-L-fucose. GDP-L-fucose + NADP+ <=> GDP-4-dehydro-6-deoxy-D-mannose + NADPH + H+ (R05692, EC 1.1.1.271). Catalysed by GDP-L-fucose synthase: fcl_2 (Thiofri_04769).

UDP-GlcA/GalA biosynthesis, UDP-Glc => UDP-GlcA => UDP-GalA (module M00999, complete in this genome)
1. UDP-glucose => UDP-glucuronate. UDP-glucose + H2O + 2 NAD+ <=> UDP-glucuronate + 2 NADH + 2 H+ (R00286, EC 1.1.1.22). Catalysed by UDPglucose 6-dehydrogenase: ywqF (Thiofri_01810).
2. UDP-glucuronate <=> UDP-D-galacturonate (R01385, EC 5.1.3.6). Catalysed by UDP-glucuronate 4-epimerase: rffG_1 (Thiofri_00906).

ADP-LDmanHep biosynthesis, sedoheptulose-7P => ADP-LDmanHep (module M00064, partly present)
1. Sedoheptulose 7-phosphate <=> D-glycero-beta-D-manno-Heptose 7-phosphate (R05645, EC 5.3.1.28). Catalysed by D-sedoheptulose 7-phosphate isomerase: gmhA1 (Thiofri_04186).
2. D-glycero-beta-D-manno-Heptose 7-phosphate => D-glycero-beta-D-manno-Heptose 1,7-bisphosphate. ATP + D-glycero-beta-D-manno-Heptose 7-phosphate <=> ADP + D-glycero-beta-D-manno-Heptose 1,7-bisphosphate (R05646, EC 2.7.1.167). Catalysed by D-beta-D-heptose 7-phosphate kinase / D-beta-D-heptose 1-phosphate adenosyltransferase: hldE (Thiofri_04185).
3. D-glycero-beta-D-manno-Heptose 1,7-bisphosphate => D-glycero-beta-D-manno-Heptose 1-phosphate. D-glycero-beta-D-manno-Heptose 1,7-bisphosphate + H2O <=> D-glycero-beta-D-manno-Heptose 1-phosphate + Orthophosphate (R05647, EC 3.1.3.82). Catalysed by D-glycero-D-manno-heptose 1,7-bisphosphate phosphatase: Thiofri_04612.
4. D-glycero-beta-D-manno-Heptose 1-phosphate => ADP-D-glycero-beta-D-manno-heptose. ATP + D-glycero-beta-D-manno-Heptose 1-phosphate <=> Diphosphate + ADP-D-glycero-beta-D-manno-heptose (R05644, EC 2.7.7.70). Catalysed by D-beta-D-heptose 7-phosphate kinase / D-beta-D-heptose 1-phosphate adenosyltransferase: hldE.
5. ADP-D-glycero-beta-D-manno-heptose => ADP-L-glycero-beta-D-manno-heptose. Reaction R05176.

GDP-DDmanHep biosynthesis, sedoheptulose-7P => GDP-DDmanHep (module M01028, partly present)
1. Sedoheptulose 7-phosphate <=> D-glycero-alpha-D-manno-Heptose 7-phosphate (R09769, EC 5.3.1.28). Catalysed by D-sedoheptulose 7-phosphate isomerase: gmhA1.
2. D-glycero-alpha-D-manno-Heptose 7-phosphate => D-glycero-alpha-D-manno-Heptose 1,7-bisphosphate. Reaction R09770.
3. D-glycero-alpha-D-manno-Heptose 1,7-bisphosphate => D-glycero-alpha-D-manno-Heptose 1-phosphate. D-glycero-alpha-D-manno-Heptose 1,7-bisphosphate + H2O <=> D-glycero-alpha-D-manno-Heptose 1-phosphate + Orthophosphate (R09771, EC 3.1.3.83). Catalysed by D-glycero-D-manno-heptose 1,7-bisphosphate phosphatase: Thiofri_04612.
4. D-glycero-alpha-D-manno-Heptose 1-phosphate => GDP-D-glycero-alpha-D-manno-heptose. Reaction R09772.

UDP-GalNAcA biosynthesis, UDP-GlcNAc => UDP-GalNAcA (module M01036, partly present)
1. UDP-N-acetyl-alpha-D-glucosamine => UDP-N-acetyl-2-amino-2-deoxy-D-glucuronate. UDP-N-acetyl-alpha-D-glucosamine + 2 NAD+ + H2O <=> UDP-N-acetyl-2-amino-2-deoxy-D-glucuronate + 2 NADH + 2 H+ (R00421, EC 1.1.1.136). Catalysed by UDP-N-acetyl-D-glucosamine/UDP-N-acetyl-D-galactosamine dehydrogenase: wbpA_1 (Thiofri_00905).
2. UDP-N-acetyl-2-amino-2-deoxy-D-glucuronate <=> UDP-N-acetyl-D-galactosaminuronic acid. Reaction R08706.
3. From the substrate of step 1: UDP-N-acetyl-alpha-D-glucosamine <=> UDP-N-acetyl-D-galactosamine. Reaction R00418.
4. UDP-N-acetyl-D-galactosamine => UDP-N-acetyl-D-galactosaminuronic acid. UDP-N-acetyl-D-galactosamine + 2 NAD+ + H2O <=> UDP-N-acetyl-D-galactosaminuronic acid + 2 NADH + 2 H+ (R06894, EC 1.1.1.-). Catalysed by UDP-N-acetyl-D-glucosamine/UDP-N-acetyl-D-galactosamine dehydrogenase: wbpA_1.

Further reactions
* UDP-N-acetyl-alpha-D-glucosamine => UDP-2-acetamido-2,6-dideoxy-beta-L-arabino-hexos-4-ulose. UDP-N-acetyl-alpha-D-glucosamine <=> UDP-2-acetamido-2,6-dideoxy-beta-L-arabino-hexos-4-ulose + H2O (R09697, EC 4.2.1.115). Catalysed by UDP-N-acetylglucosamine 4,6-dehydratase: pseB (Thiofri_04695).
* CDP-glucose => CDP-4-dehydro-6-deoxy-D-glucose. CDP-glucose <=> CDP-4-dehydro-6-deoxy-D-glucose + H2O (R02426, EC 4.2.1.45). Catalysed by CDP-glucose 4,6-dehydratase: rfbG (Thiofri_00241).
* CDP-4-dehydro-6-deoxy-D-glucose => CDP-4-dehydro-3,6-dideoxy-D-glucose. CDP-4-dehydro-3,6-dideoxy-D-glucose + NAD+ + H2O <=> CDP-4-dehydro-6-deoxy-D-glucose + NADH + H+ (R03391, EC 1.17.1.1). Catalysed by CDP-4-dehydro-6-deoxyglucose reductase, E3: ascD (Thiofri_01267).
* CDP-4-dehydro-6-deoxy-D-glucose => CDP-4-dehydro-3,6-dideoxy-D-glucose. CDP-4-dehydro-3,6-dideoxy-D-glucose + NADP+ + H2O <=> CDP-4-dehydro-6-deoxy-D-glucose + NADPH + H+ (R03392, EC 1.17.1.1). Catalysed by CDP-4-dehydro-6-deoxyglucose reductase, E3: ascD.
* UDP-2-acetamido-2-deoxy-alpha-D-ribo-hex-3-uluronate => UDP-2-acetamido-3-amino-2,3-dideoxy-alpha-D-glucuronate. UDP-2-acetamido-2-deoxy-alpha-D-ribo-hex-3-uluronate + L-Glutamate <=> UDP-2-acetamido-3-amino-2,3-dideoxy-alpha-D-glucuronate + 2-Oxoglutarate (R10141, EC 2.6.1.98). Catalysed by UDP-2-acetamido-2-deoxy-ribo-hexuluronate aminotransferase: wbpE (Thiofri_03694).
* N-Acetylmuramic acid alpha-1-phosphate => UDP-N-acetylmuramate. N-Acetylmuramic acid alpha-1-phosphate + UTP <=> UDP-N-acetylmuramate + Diphosphate (R11025, EC 2.7.7.99). Catalysed by N-acetyl-alpha-D-muramate 1-phosphate uridylyltransferase: rmlA1 (Thiofri_02020).
* UDP-glucuronate => UDP-D-xylose. UDP-glucuronate <=> UDP-D-xylose + CO2 (R01384, EC 4.1.1.35). Catalysed by UDP-glucuronate decarboxylase: arnA (Thiofri_04809).
* UDP-N-acetyl-D-mannosamine => UDP-N-acetyl-D-mannosaminouronate. UDP-N-acetyl-D-mannosamine + 2 NAD+ + H2O <=> UDP-N-acetyl-D-mannosaminouronate + 2 NADH + 2 H+ (R03317, EC 1.1.1.336). Catalysed by UDP-N-acetyl-D-mannosaminuronic acid dehydrogenase: wbpA_2 (Thiofri_04845).
* UDP-glucose <=> UDP-alpha-D-galactose (R00291, EC 5.1.3.2). Catalysed by UDP-glucose 4-epimerase: galE_1 (Thiofri_00704), rmlB (Thiofri_04836).
* D-Glucose 1-phosphate => ADP-glucose. ATP + D-Glucose 1-phosphate <=> Diphosphate + ADP-glucose (R00948, EC 2.7.7.27). Catalysed by glucose-1-phosphate adenylyltransferase: glgC_1 (Thiofri_01262), glgC_2 (Thiofri_02693), glgC_3 (Thiofri_02732).
* GDP-mannose => GDP-D-mannuronate. GDP-mannose + H2O + 2 NAD+ <=> GDP-D-mannuronate + 2 NADH + 2 H+ (R00880, EC 1.1.1.132). Catalysed by GDP-mannose 6-dehydrogenase: algD (Thiofri_03630).
* alpha-D-Glucose 6-phosphate <=> D-Fructose 6-phosphate (R13199, EC 5.3.1.9). Catalysed by glucose-6-phosphate isomerase: pgi (Thiofri_04424).
* D-Fructose => D-Fructose 6-phosphate. ATP + D-Fructose <=> ADP + D-Fructose 6-phosphate (R00760, EC 2.7.1.4). Catalysed by fructokinase: kdgK (Thiofri_00399), mak (Thiofri_00613).

Modules complete in this genome
* CMP-KDO biosynthesis, ribulose-5P => CMP-KDO (M00063)
* UDP-Glc biosynthesis, Glc => UDP-Glc (M00549)
* dTDP-L-Rha biosynthesis, Glc-1P => dTDP-L-Rha (M00793)
* UDP-GlcNAc biosynthesis, prokaryotes, Fru-6P => UDP-GlcNAc (M00909)
* UDP-MurNAc biosynthesis, Fru-6P => UDP-MurNAc (M00995)
* GDP-L-Fuc biosynthesis, GDP-Man => GDP-L-Fuc (M01016)
* UDP-GlcA/GalA biosynthesis, UDP-Glc => UDP-GlcA => UDP-GalA (M00999)
* GDP-Man biosynthesis, Fru-6P => GDP-Man (M01000)
